Methane metabolism in Lacticaseibacillus rhamnosus
Subsystem of Lactobacillus rhamnosus strain Lrh4 (Tjmoutinho/Lactobacillus), a genome-scale metabolic model of Lacticaseibacillus rhamnosus. It holds 3 reactions and 6 genes.
The model file names no subsystems; reactions are grouped by the subsystem or pathway that their identifiers have in BiGG, VMH, KEGG or MetaCyc, so a group may be only a fragment of its pathway.

1. ATP:D-fructose-6-phosphate 1-phosphotransferase (rxn00545_c), EC 2.7.1.11
   ATP + D-fructose-6-phosphate ⇌ ADP + H+ + D-fructose-1,6-bisphosphate  (cytosol)
   Genes: 47715_._155_._peg_._1474 or 47715_._155_._peg_._497

2. D-Fructose-1,6-bisphosphate 1-phosphohydrolase (rxn00549_c), EC 3.1.3.11
   H2O + D-fructose-1,6-bisphosphate → Phosphate + D-fructose-6-phosphate  (cytosol)
   Genes: 47715_._155_._peg_._2699 or 47715_._155_._peg_._498

3. D-fructose-1,6-bisphosphate D-glyceraldehyde-3-phosphate-lyase (glycerone-phosphate-forming) (rxn00786_c), EC 4.1.2.13
   D-fructose-1,6-bisphosphate ⇌ Glycerone-phosphate + Glyceraldehyde3-phosphate  (cytosol)
   Genes: 47715_._155_._peg_._139 or 47715_._155_._peg_._2206

Genes: 47715_._155_._peg_._1474, 47715_._155_._peg_._497, 47715_._155_._peg_._2699, 47715_._155_._peg_._498, 47715_._155_._peg_._139, 47715_._155_._peg_._2206